AGORA 1.03 Acinetobacter calcoaceticus PHEA-2: Cholesterol metabolism
Organism: Acinetobacter calcoaceticus PHEA-2
4 reactions and 3 genes.

reaction | equation | compartment | EC | gene rule | PMID
DMATT: Dimethylallyltranstransferase | Dimethylallyl diphosphate + Isopentenyl diphosphate => Geranyl diphosphate + Diphosphate | cytosol | 2.5.1.1 | unknown genes and g.3519.peg.1696 | -
GRTT: Geranyltranstransferase | Geranyl diphosphate + Isopentenyl diphosphate => Farnesyl diphosphate + Diphosphate | cytosol | 2.5.1.10 | (g.3519.peg.1696 and unknown genes or g.3519.peg.1696 | -
FT: Farnesyltranstransferase (Trans, Trans, Cis-Geranylgeranyl Diphosphate-Generating) | Farnesyl diphosphate + Isopentenyl diphosphate => Diphosphate + trans,trans,cis-Geranylgeranyl diphosphate | cytosol | 2.5.1.- | g.3519.peg.644 | -
SSQEPXS: (S)-2,3-epoxysqualene synthase | lanosterol => (S)-2,3-epoxysqualene | cytosol | - | g.3519.peg.250 | -